One subsystem of AGORA2 Escherichia coli BCE008 MS 13, a genome-scale metabolic model of Escherichia coli BCE008 MS 13, version 2.01: 3 reactions and 2 genes.

1. 6, 7-Dihydropteridine Reductase, EC 1.5.1.34
   6,7-dihydrobiopterin + proton + Nicotinamide adenine dinucleotide - reduced => Nicotinamide adenine dinucleotide + 5,6,7,8-tetrahydrobiopterin  (cytosol)
   Genes: ECBCE008MS13_RS20330

2. GTP Cyclohydrolase I, EC 3.5.4.16
   GTP + Water => 7,8-dihydroneopterin 3-triphosphate(4-) + Formate + proton  (cytosol)
   Genes: 1116471.3.2623_1.peg

3. NADPH:6, 7-Dihydropteridine Oxidoreductase Ec:1.5.1.34
   6,7-dihydrobiopterin + proton + Nicotinamide adenine dinucleotide phosphate - reduced => Nicotinamide adenine dinucleotide phosphate + 5,6,7,8-tetrahydrobiopterin  (cytosol)
   Genes: ECBCE008MS13_RS20330

Subsystem: Tetrahydrobiopterin metabolism